One subsystem of jmc_EC_iJO_KO (jeremymchacon/comets_protocols), a genome-scale metabolic model of an organism or community that the file does not name: 10 reactions.
The model file names no subsystems; reactions are grouped by the subsystem or pathway that their identifiers have in BiGG, VMH, KEGG or MetaCyc, so a group may be only a fragment of its pathway.

reaction | equation | compartment | EC | gene rule | PMID
Acetate kinase | Acetate + ATP C10H12N5O13P3 <-> Acetyl phosphate + ADP C10H12N5O10P2 | cytosol | 2.7.2.1, 2.7.2.15 | - | -
Phosphotransacetylase | Acetyl-CoA + Phosphate <-> Acetyl phosphate + CoA | cytosol | 2.3.1.8 | - | -
Acetyl-CoA synthetase | Acetate + ATP C10H12N5O13P3 + CoA -> Acetyl-CoA + AMP C10H12N5O7P + Diphosphate | cytosol | 6.2.1.1 | - | -
Acetaldehyde dehydrogenase (acetylating) | Acetaldehyde + CoA + NAD+ <-> Acetyl-CoA + H+ + NADH | cytosol | 1.2.1.10 | - | -
Pyruvate synthase | CoA + 2 Flavodoxin semi oxidized + Pyruvate <-> Acetyl-CoA + CO2 + 2 Flavodoxin reduced + H+ | cytosol | - | - | -
Alcohol dehydrogenase (ethanol) | Ethanol + NAD+ <-> Acetaldehyde + H+ + NADH | cytosol | 1.1.1.1, 1.1.1.71 | - | -
Oxaloacetate decarboxylase | H+ + Oxaloacetate -> CO2 + Pyruvate | cytosol | 1.1.1.38, 1.1.1.40, 4.1.1.3 | - | -
Pyruvate formate lyase | CoA + Pyruvate -> Acetyl-CoA + Formate | cytosol | 2.3.1.54 | - | -
Formate-hydrogen lyase | Formate + H+ -> CO2 + Hydrogen | cytosol | - | - | - Closed in the default model.
D-lactate dehydrogenase | lac-D + NAD+ <-> H+ + NADH + Pyruvate | cytosol | 1.1.1.28 | - | -

Subsystem: Pyruvate metabolism